Glycerolipid metabolism in Microcystis aeruginosa FACHB-905 = DIANCHI905
Subsystem of Microcystis_aeruginosa_DIANCHI905_net_KBase_model (jackmeersman/ComputationalBiologyResearch), a genome-scale metabolic model of Microcystis aeruginosa FACHB-905 = DIANCHI905. It holds 3 reactions and 4 genes.
The model file names no subsystems; reactions are grouped by the subsystem or pathway that their identifiers have in BiGG, VMH, KEGG or MetaCyc, so a group may be only a fragment of its pathway.

- NAD + Glycerol <=> NADH + H+ + Glycerone in the cytosol_0. glycerol NAD 2 oxidoreductase (EC 1.1.1.6), encoded by ((kb|g.25797.CDS.2877)) or ((kb|g.25797.CDS.2877)).
- NAD + Glycerol <=> NADH + H+ + D-Glyceraldehyde in the cytosol_0. Glycerol:NAD+ oxidoreductase (EC 1.1.1.-, 1.1.1.1, 1.1.1.21), encoded by kb|g.25797.CDS.1186 or kb|g.25797.CDS.4859.
- H2O + NAD + D-Glyceraldehyde => NADH + 2 H+ + Glycerate in the cytosol_0. D-Glyceraldehyde:NAD+ oxidoreductase (EC 1.2.1.3), encoded by kb|g.25797.CDS.2745.